Cardiolipin Biosynthesis CL(i-14:0/15:0/16:0/a-17:0) (SMP0232981, PW234726)

Organism: Homo sapiens
Category: Metabolite Pathway / Metabolic

Description
Cardiolipin (CL) is an important component of the inner mitochondrial membrane where it constitutes about 20% of the total lipid composition. It is essential for the optimal function of numerous enzymes that are involved in mitochondrial energy metabolism (Wikipedia). Cardiolipin biosynthesis occurs mainly in the mitochondria, but there also exists an alternative synthesis route for CDP-diacylglycerol that takes place in the endoplasmic reticulum. This second route may supplement this pathway. All membrane-localized enzymes are coloured dark green in the image. First, dihydroxyacetone phosphate (or glycerone phosphate) from glycolysis is used by the cytosolic enzyme glycerol-3-phosphate dehydrogenase [NAD(+)] to synthesize sn-glycerol 3-phosphate. Second, the mitochondrial outer membrane enzyme glycerol-3-phosphate acyltransferase esterifies an acyl-group to the sn-1 position of sn-glycerol 3-phosphate to form 1-acyl-sn-glycerol 3-phosphate (lysophosphatidic acid or LPA). Third, the enzyme 1-acyl-sn-glycerol-3-phosphate acyltransferase converts LPA into phosphatidic acid (PA or 1,2-diacyl-sn-glycerol 3-phosphate) by esterifying an acyl-group to the sn-2 position of the glycerol backbone. PA is then transferred to the inner mitochondrial membrane to continue cardiolipin synthesis. Fourth, magnesium-dependent phosphatidate cytidylyltransferase catalyzes the conversion of PA into CDP-diacylglycerol. Fifth, CDP-diacylglycerol--glycerol-3-phosphate 3-phosphatidyltransferase synthesizes phosphatidylglycerophosphate (PGP). Sixth, phosphatidylglycerophosphatase and protein-tyrosine phosphatase dephosphorylates PGP to form phosphatidylglycerol (PG). Last, cardiolipin synthase catalyzes the synthesis of cardiolipin by transferring a phosphatidyl group from a second CDP-diacylglycerol to PG. It requires a divalent metal cation cofactor.

Proteins
Glycerol-3-phosphate dehydrogenase [NAD(+)], cytoplasmic (GPD1, P21695); 1-Acyl-sn-glycerol-3-phosphate acyltransferase epsilon (AGPAT5, Q9NUQ2); Phosphatidate cytidylyltransferase 2 (CDS2, O95674); CDP-diacylglycerol--glycerol-3-phosphate 3-phosphatidyltransferase, mitochondrial (PGS1, Q32NB8); Phosphatidylglycerophosphatase and protein-tyrosine phosphatase 1 (PTPMT1, Q8WUK0); Cardiolipin synthase (CRLS1, Q9UJA2); Glycerol-3-phosphate acyltransferase

Genes in the diagram
GPAM

Metabolites
Coenzyme A; Cytidine monophosphate; Cytidine triphosphate; Dihydroxyacetone phosphate; Glycerol 3-phosphate; Hydrogen Ion; Isotetradecanoyl-CoA; LysoPA(i-14:0/0:0); NAD; NADH; Pentadecanoyl-CoA; PG(16:0/16:0); Phosphate; Pyrophosphate; Water

Reactions among these elements
1. Dihydroxyacetone phosphate + NADH => Glycerol 3-phosphate + NAD; catalysed by Glycerol-3-phosphate dehydrogenase [NAD(+)], cytoplasmic (GPD1)
2. Isotetradecanoyl-CoA + Glycerol 3-phosphate => Coenzyme A + LysoPA(i-14:0/0:0); catalysed by Glycerol-3-phosphate acyltransferase (GPAM)

References
PMID 16678169, PMID 21173190, PMID 22409430, PMID 18238778, PMID 24549054, PMID 7772607, PMID 14702039, PMID 17974005